Betalain biosynthesis in Nitrosomonas europaea (strain ATCC 19718 / NBRC 14298)
Subsystem of Path2Models BMID000000141407, a genome-scale metabolic model of Nitrosomonas europaea (strain ATCC 19718 / NBRC 14298). It holds 3 reactions and 2 genes.
The model assigns no subsystems; reactions are grouped by the KEGG pathway of their KEGG reaction, so a group may be only a fragment of its pathway. Arrows are two-way because the pipeline did not curate directions.

1. 1,2-Benzenediol:oxygen oxidoreductase (MNXR55970_i), EC 1.10.3.1, 1.14.18.1
   dioxygen + 2 L-tyrosine zwitterion <=> 2 L-dopa zwitterion  (intracellular)
   Genes: NE1241 or MetaCyc_GJNO_1266_MONOMER

2. L-Tyrosine,L-dopa:oxygen oxidoreductase (MNXR5622_i), EC 1.10.3.1, 1.14.18.1
   L-dopa zwitterion + dioxygen + L-tyrosine zwitterion <=> L-dopaquinone zwitterion + H2O + L-dopa zwitterion  (intracellular)
   Genes: NE1241

3. R02962 (MNXR55295_i)
   H(+) + leucodopachrome <=> L-dopaquinone zwitterion  (intracellular)